Retinol metabolism in Lactiplantibacillus plantarum
Subsystem of Lactobacillus plantarum strain RI-505 (Tjmoutinho/Lactobacillus), a genome-scale metabolic model of Lactiplantibacillus plantarum. It holds 4 reactions and 6 genes.
The model file names no subsystems; reactions are grouped by the subsystem or pathway that their identifiers have in BiGG, VMH, KEGG or MetaCyc, so a group may be only a fragment of its pathway.

- Palmitoyl-CoA + Retinol ⇌ CoA + Retinol palmitate in the cytosol. Palmitoyl-CoA:retinol O-acyltransferase (EC 2.3.1.76), encoded by 1590_._381_._peg_._1936.
- Retinol + Acyl-CoA ⇌ CoA + H+ + Retinyl ester in the cytosol. Acyl-CoA:retinol O-acyltransferase (EC 2.3.1.76), encoded by 1590_._381_._peg_._1936.
- NAD + Retinol ⇌ NADH + H+ + Retinal in the cytosol. Retinol:NAD+ oxidoreductase (EC 1.1.1.1, 1.1.1.105), encoded by 1590_._381_._peg_._1696 or 1590_._381_._peg_._1828 or 1590_._381_._peg_._2764 or 1590_._381_._peg_._358 or 1590_._381_._peg_._740.
- Palmitoyl-CoA + 11-cis-Retinol ⇌ CoA + 11-cis-Retinyl palmitate in the cytosol. Palmitoyl-CoA:retinol O-acyltransferase (EC 2.3.1.76), encoded by 1590_._381_._peg_._1936.